Galactose metabolism in Rhodococcus jostii RHA1
Subsystem of KBase model GCF_000014565.1, a genome-scale metabolic model of Rhodococcus jostii RHA1. It holds 5 reactions and 11 genes.
The model file names no subsystems; reactions are grouped by the subsystem or pathway that their identifiers have in BiGG, VMH, KEGG or MetaCyc, so a group may be only a fragment of its pathway.

1. ATP:D-tagatose-6-phosphate 1-phosphotransferase, EC 2.7.1.11, 2.7.1.144, 2.7.1.56
   ATP + D-Tagatose 6-phosphate ⇌ ADP + H+ + D-Tagatose 1,6-biphosphate  (cytosol)
   Genes: (RHA1_RS33150 and RHA1_RS00295) or RHA1_RS31690
   KEGG R03236

2. UDPglucose 4-epimerase, EC 5.1.3.2
   UDP-glucose ⇌ UDP-galactose  (cytosol)
   Genes: RHA1_RS33275 and RHA1_RS28040 and RHA1_RS22500 and RHA1_RS20720 and RHA1_RS10040
   KEGG R00291

3. UDP-D-galactopyranose furanomutase, EC 5.4.99.9
   UDP-galactose ⇌ UDP-D-galacto-1,4-furanose  (cytosol)
   Genes: RHA1_RS19700
   KEGG R00505

4. UTP:alpha-D-galactose-1-phosphate uridylyltransferase, EC 2.7.7.10
   UTP + D-Galactose 1-phosphate ⇌ PPi + UDP-galactose  (cytosol)
   Genes: RHA1_RS26775
   KEGG R00502

5. ATP:D-galactose 1-phosphotransferase, EC 2.7.1.6
   ATP + Galactose ⇌ ADP + H+ + D-Galactose 1-phosphate  (cytosol)
   Genes: RHA1_RS26770
   KEGG R01092